S-adenosyl-L-methionine cycle II in an organism or community that the file does not name
Subsystem of GCA_000011065.1 (dienerlab/2026_strain_course), a genome-scale metabolic model of an organism or community that the file does not name. It holds 6 reactions and 3 genes.

- H2O + S-Adenosyl-homocysteine ⇌ Adenosine + Homocysteine in the cytosol. S-Adenosyl-L-homocysteine hydrolase (EC 3.13.2.1), encoded by AE015928_1_2857.
- Homocysteine + 5-Methyltetrahydropteroyltri-L-glutamate → L-Methionine + Tetrahydropteroyltri-L-glutamate in the cytosol. 5-Methyltetrahydropteroyltri-L-glutamate:L-homocysteine S-methyltransferase (EC 2.1.1.14), no gene assigned.
- H2O + ATP + L-Methionine → H+ + Phosphate + PPi + S-Adenosyl-L-methionine in the cytosol. ATP:L-methionine S-adenosyltransferase (EC 2.5.1.6), encoded by AE015928_1_3298.
- 5-Methyltetrahydropteroyltri-L-glutamate + Selenohomocysteine ⇌ Tetrahydropteroyltri-L-glutamate + Selenomethionine in the cytosol. 5-methyltetrahydropteroyltri-L-glutamate:L-selenohomocysteine Se-methyltransferase (EC 2.1.1.13), encoded by AE015928_1_186.
- H2O + ATP + Selenomethionine → H+ + Phosphate + PPi + Se-Adenosylselenomethionine in the cytosol. ATP:L-selenomethione S-adenosyltransferase (EC 2.5.1.6), encoded by AE015928_1_3298.
- H2O + Se-Adenosylselenohomocysteine ⇌ Adenosine + Selenohomocysteine in the cytosol. Se-Adenosylselenohomocysteine hydrolase (EC 3.13.2.1), encoded by AE015928_1_2857.

Genes: AE015928_1_3298, AE015928_1_2857, AE015928_1_186